A KEGG organism pathway
Organism: Chlamydia trachomatis IU888 (Prokaryotes > Bacteria > Chlamydiota > Chlamydia)
The steps and any description are KEGG's general ones. This genome's genes are matched to them by orthology.

Reaction sequence 1 (genes listed for only part of it)
1. D-Glyceraldehyde 3-phosphate + Pyruvate <=> 1-Deoxy-D-xylulose 5-phosphate. Pyruvate + D-Glyceraldehyde 3-phosphate <=> 1-Deoxy-D-xylulose 5-phosphate + CO2 (R05636, EC 2.2.1.7). Catalysed by 1-deoxy-D-xylulose-5-phosphate synthase: dxs (BN442_3331).
2. 1-Deoxy-D-xylulose 5-phosphate => 2-C-Methyl-D-erythritol 4-phosphate. 2-C-Methyl-D-erythritol 4-phosphate + NADP+ <=> 1-Deoxy-D-xylulose 5-phosphate + NADPH + H+ (R05688, EC 1.1.1.267). Catalysed by 1-deoxy-D-xylulose-5-phosphate reductoisomerase: dxr (BN442_0721).
3. 2-C-Methyl-D-erythritol 4-phosphate => 4-(Cytidine 5'-diphospho)-2-C-methyl-D-erythritol. 2-C-Methyl-D-erythritol 4-phosphate + CTP <=> 4-(Cytidine 5'-diphospho)-2-C-methyl-D-erythritol + Diphosphate (R05633, EC 2.7.7.60). Catalysed by 2-C-methyl-D-erythritol 4-phosphate cytidylyltransferase: ispD (BN442_4691).
4. 4-(Cytidine 5'-diphospho)-2-C-methyl-D-erythritol => 2-Phospho-4-(cytidine 5'-diphospho)-2-C-methyl-D-erythritol. 4-(Cytidine 5'-diphospho)-2-C-methyl-D-erythritol + ATP <=> 2-Phospho-4-(cytidine 5'-diphospho)-2-C-methyl-D-erythritol + ADP (R05634, EC 2.7.1.148). Catalysed by 4-diphosphocytidyl-2-C-methyl-D-erythritol kinase: ispE (BN442_8151).
5. 2-Phospho-4-(cytidine 5'-diphospho)-2-C-methyl-D-erythritol => 2-C-Methyl-D-erythritol 2,4-cyclodiphosphate. 2-Phospho-4-(cytidine 5'-diphospho)-2-C-methyl-D-erythritol <=> 2-C-Methyl-D-erythritol 2,4-cyclodiphosphate + CMP (R05637, EC 4.6.1.12). Catalysed by 2-C-methyl-D-erythritol 2,4-cyclodiphosphate synthase: ispF (BN442_4401).
6. 2-C-Methyl-D-erythritol 2,4-cyclodiphosphate => 1-Hydroxy-2-methyl-2-butenyl 4-diphosphate. 2-C-Methyl-D-erythritol 2,4-cyclodiphosphate + 2 Reduced ferredoxin <=> 1-Hydroxy-2-methyl-2-butenyl 4-diphosphate + H2O + 2 Oxidized ferredoxin (R08689, EC 1.17.7.1). Catalysed by (E)-4-hydroxy-3-methylbut-2-enyl-diphosphate synthase: gcpE (BN442_0581). Alternatively: 1-Hydroxy-2-methyl-2-butenyl 4-diphosphate + H2O + Oxidized flavodoxin <=> 2-C-Methyl-D-erythritol 2,4-cyclodiphosphate + Reduced flavodoxin (R10859, EC 1.17.7.3). Catalysed by (E)-4-hydroxy-3-methylbut-2-enyl-diphosphate synthase: gcpE.
7. 1-Hydroxy-2-methyl-2-butenyl 4-diphosphate => Isopentenyl diphosphate. 1-Hydroxy-2-methyl-2-butenyl 4-diphosphate + 2 Reduced ferredoxin + 2 H+ <=> Isopentenyl diphosphate + 2 Oxidized ferredoxin + H2O (R05884, EC 1.17.7.4). Catalysed by 4-hydroxy-3-methylbut-2-en-1-yl diphosphate reductase: ispH (BN442_8731).
8. Isopentenyl diphosphate <=> Dimethylallyl diphosphate. Reaction R01123. No gene is listed for this step.

Reaction sequence 2
1. Dimethylallyl diphosphate + Isopentenyl diphosphate => Geranyl diphosphate. Dimethylallyl diphosphate + Isopentenyl diphosphate <=> Diphosphate + Geranyl diphosphate (R01658, EC 2.5.1.1). Catalysed by geranylgeranyl diphosphate synthase, type II: ispA (BN442_6371).
2. Geranyl diphosphate + Isopentenyl diphosphate => trans,trans-Farnesyl diphosphate. Geranyl diphosphate + Isopentenyl diphosphate <=> Diphosphate + trans,trans-Farnesyl diphosphate (R02003, EC 2.5.1.10). Catalysed by geranylgeranyl diphosphate synthase, type II: ispA.
3. trans,trans-Farnesyl diphosphate + Isopentenyl diphosphate => Geranylgeranyl diphosphate. trans,trans-Farnesyl diphosphate + Isopentenyl diphosphate <=> Diphosphate + Geranylgeranyl diphosphate (R02061, EC 2.5.1.29). Catalysed by geranylgeranyl diphosphate synthase, type II: ispA.

Further reactions
* trans-Anhydromevalonate 5-phosphate => Isopentenyl phosphate. trans-Anhydromevalonate 5-phosphate <=> Isopentenyl phosphate + CO2 (R12895, EC 4.1.1.126). Catalysed by flavin prenyltransferase: BN442_2191.
* 1-Hydroxy-2-methyl-2-butenyl 4-diphosphate => Dimethylallyl diphosphate. Dimethylallyl diphosphate + 2 Oxidized ferredoxin + H2O <=> 1-Hydroxy-2-methyl-2-butenyl 4-diphosphate + 2 Reduced ferredoxin + 2 H+ (R08210, EC 1.17.7.4). Catalysed by 4-hydroxy-3-methylbut-2-en-1-yl diphosphate reductase: ispH.
* trans,trans-Farnesyl diphosphate => di-trans,poly-cis-Undecaprenyl diphosphate. trans,trans-Farnesyl diphosphate + 8 Isopentenyl diphosphate <=> di-trans,poly-cis-Undecaprenyl diphosphate + 8 Diphosphate (R06447, EC 2.5.1.31). Catalysed by undecaprenyl diphosphate synthase: uppS (BN442_4571).

The pathway described above: Terpenoid backbone biosynthesis - Chlamydia trachomatis IU888
KEGG pathway ctra00900
Class: Metabolism > Metabolism of terpenoids and polyketides
